Biotin metabolism in Chlorobium chlorochromatii CaD3
Subsystem of KBase model GCF_000012585.1, a genome-scale metabolic model of Chlorobium chlorochromatii CaD3. It holds 3 reactions and 3 genes.
The model file names no subsystems; reactions are grouped by the subsystem or pathway that their identifiers have in BiGG, VMH, KEGG or MetaCyc, so a group may be only a fragment of its pathway.

reaction | equation | compartment | EC | gene rule | PMID
6-Carboxyhexanoyl-CoA:L-alanine C-carboxyhexanoyltransferase (decarboxylating) | L-Alanine + H+ + Pimeloyl-CoA → CoA + CO2 + 8-Amino-7-oxononanoate | cytosol | 2.3.1.47 | CAG_RS00420 | -
S-Adenosyl-L-methionine:8-amino-7-oxononanoate aminotransferase | S-Adenosyl-L-methionine + 8-Amino-7-oxononanoate ⇌ 7-8-Diaminononanoate + S-Adenosyl-4-methylthio-2-oxobutanoate | cytosol | 2.6.1.62 | CAG_RS00440 | -
7,8-Diaminononanoate:carbon-dioxide cyclo-ligase | ATP + CO2 + 7-8-Diaminononanoate → ADP + Phosphate + 3 H+ + Dethiobiotin | cytosol | 6.3.3.3 | CAG_RS00435 | -